One subsystem of AGORA2 Acinetobacter baumannii Naval 82, a genome-scale metabolic model of Acinetobacter baumannii Naval 82, version 2.01: 8 reactions and 11 genes.

1. Adenosine phosphosulfate reductase (Menaquinol), EC 1.8.4.8
   Menaquinol 8 + Phosphoadenosine phosphosulfate → 2 proton + Menaquinone 8 + adenosine 3,5-bismonophosphate(4-) + Sulfite  (cytosol)
   Genes: 903921.3.1483_12.peg

2. AMP,sulfite:(FAD) oxidoreductase, EC 1.8.99.2
   AMP + Flavin adenine dinucleotide oxidized + 2 proton + Sulfite ⇌ 5-adenylyl sulfate(2-) + Flavin adenine dinucleotide reduced  (cytosol)
   Genes: ACINNAV82_RS06780 and ACINNAV82_RS06775

3. sulfite reductase (NADPH2), EC 1.8.1.2
   5 proton + 3 Nicotinamide adenine dinucleotide phosphate - reduced + Sulfite → 3 Water + Hydrogen sulfide + 3 Nicotinamide adenine dinucleotide phosphate  (cytosol)
   Genes: 903921.3.1412_14.peg

4. Sulfate adenyltransferase, EC 2.7.7.4
   ATP + GTP + Water + sulfate → 5-adenylyl sulfate(2-) + GDP + hydrogenphosphate + Diphosphate  (cytosol)
   Genes: ACINNAV82_RS05640 and ACINNAV82_RS05635

5. Taurine dioxygenase, EC 1.14.11.17
   2-Oxoglutarate + O2 + Taurine → Aminoacetaldehyde + Carbon dioxide + proton + Sulfite + Succinate  (cytosol)
   Genes: ACINNAV82_RS14215

6. FMN-dependent monooxygenase taurine
   Reduced FMN + O2 + Taurine → Aminoacetaldehyde + FMN + Water + proton + Sulfite  (cytosol)
   Genes: ACINNAV82_RS08680 or ACINNAV82_RS05750

7. AMP,sulfite:thioredoxin-disulfide oxidoreductase(adenosine-5-phosphosulfate-forming), EC 1.8.4.10
   Water + Phosphoadenosine phosphosulfate + Reduced thioredoxin → AMP + 2 proton + hydrogenphosphate + Sulfite + Oxidized thioredoxin  (cytosol)
   Genes: ACINNAV82_RS12415 and ACINNAV82_RS12415

8. Thioredoxin reductase (EC 1.8.1.9)
   proton + Nicotinamide adenine dinucleotide phosphate - reduced + Oxidized thioredoxin ⇌ Nicotinamide adenine dinucleotide phosphate + Reduced thioredoxin  (cytosol)
   Genes: ACINNAV82_RS12745

Genes: ACINNAV82_RS06780, ACINNAV82_RS06775, 903921.3.1483_12.peg, ACINNAV82_RS12415, ACINNAV82_RS05640, ACINNAV82_RS05635, 903921.3.1412_14.peg, ACINNAV82_RS14215, ACINNAV82_RS08680, ACINNAV82_RS05750, ACINNAV82_RS12745

Subsystem: Sulfur metabolism